Cardiolipin Biosynthesis CL(15:0/15:0/i-22:0/24:0) (SMP0279034)

Organism: Mus musculus
Category: Metabolite Pathway / Metabolic

Summary
Cardiolipin (CL) is an important component of the inner mitochondrial membrane where it constitutes about 20% of the total lipid composition. It is essential for the optimal function of numerous enzymes that are involved in mitochondrial energy metabolism (Wikipedia). Cardiolipin biosynthesis occurs mainly in the mitochondria, but there also exists an alternative synthesis route for CDP-diacylglycerol that takes place in the endoplasmic reticulum. This second route may supplement this pathway. All membrane-localized enzymes are coloured dark green in the image. First, dihydroxyacetone phosphate (or glycerone phosphate) from glycolysis is used by the cytosolic enzyme glycerol-3-phosphate dehydrogenase [NAD(+)] to synthesize sn-glycerol 3-phosphate. Second, the mitochondrial outer membrane enzyme glycerol-3-phosphate acyltransferase esterifies an acyl-group to the sn-1 position of sn-glycerol 3-phosphate to form 1-acyl-sn-glycerol 3-phosphate (lysophosphatidic acid or LPA). Third, the enzyme 1-acyl-sn-glycerol-3-phosphate acyltransferase converts LPA into phosphatidic acid (PA or 1,2-diacyl-sn-glycerol 3-phosphate) by esterifying an acyl-group to the sn-2 position of the glycerol backbone. PA is then transferred to the inner mitochondrial membrane to continue cardiolipin synthesis. Fourth, magnesium-dependent phosphatidate cytidylyltransferase catalyzes the conversion of PA into CDP-diacylglycerol. Fifth, CDP-diacylglycerol--glycerol-3-phosphate 3-phosphatidyltransferase synthesizes phosphatidylglycerophosphate (PGP). Sixth, phosphatidylglycerophosphatase and protein-tyrosine phosphatase dephosphorylates PGP to form phosphatidylglycerol (PG). Last, cardiolipin synthase catalyzes the synthesis of cardiolipin by transferring a phosphatidyl group from a second CDP-diacylglycerol to PG. It requires a divalent metal cation cofactor.

References
PMID 3027100, PMID 3755721, PMID 3015943, PMID 1721057, PMID 16682971, PMID 16141072